AGORA2 Escherichia coli KTE137: Pyrimidine catabolism
Organism: Escherichia coli KTE137
16 reactions and 22 genes.

1. ATP:2-deoxy-5-hydroxymethylcytidine-5-diphosphate phosphotransferase
   2-Deoxy-5-hydroxymethylcytidine-5-diphosphate + ATP ⇌ 2-Deoxy-5-hydroxymethylcytidine-5-triphosphate + ADP  (cytosol)
   Genes: WP_000963841.1

2. Cytosine Deaminase, EC 3.5.4.1
   cytosine + H2O + H+ → Ammonium + uracil  (cytosol)
   Genes: WIY_RS21295 or WP_001443227.1
   Rhea 20608; KEGG R00974; MetaNetX MNXR96927

3. Pyrimidine-Nucleoside Phosphorylase (Uracil), EC 2.4.2.2, 2.4.2.3
   phosphate + Uridine ⇌ alpha-D-Ribose 1-phosphate + uracil  (cytosol)
   Genes: WP_000045172.1 or WIY_RS03560
   Rhea 24391; KEGG R01876; MetaNetX MNXR103377

4. dCTP aminohydrolase (dUMP-forming)
   dCTP + 2 H2O → dUMP + Ammonium + Diphosphate  (cytosol)
   Genes: WP_000553553.1 or WIY_RS12250
   MetaNetX MNXR93919

5. 5-Nucleotidase (dUMP), EC 3.1.3.5, 3.1.3.89
   dUMP + H2O → Deoxyuridine + phosphate  (cytosol)
   Genes: (WIY_RS02995 or WIY_RS02980 or WIY_RS02990 or WIY_RS20685) or WIY_RS09400
   Rhea 29358; KEGG R02102; MetaNetX MNXR102028

6. Dihydropyrimidinase (5, 6-Dihydrouracil), EC 3.5.2.2
   5,6-dihydrouracil + H2O → N-carbamoyl-beta-alaninate + H+  (cytosol)
   Genes: WIY_RS01780 or WIY_RS13185
   Rhea 16124; KEGG R02269; MetaNetX MNXR97432

7. Dihydropyrimidinase (Dihydrothymine), EC 3.5.2.2
   5,6-dihydrothymine + H2O → 3-Ureidoisobutyrate + H+  (cytosol)
   Genes: WIY_RS13185 or WIY_RS01780
   MetaNetX MNXR97433

8. DUTP Diphosphatase, EC 3.6.1.-, 3.6.1.23, 3.6.1.9
   dUTP + H2O → dUMP + H+ + Diphosphate  (cytosol)
   Genes: (WIY_RS04645 or WP_000976070.1) or (WP_001305111.1 or WIY_RS07705 or WP_000892317.1)
   Rhea 10251; KEGG R02100; MetaNetX MNXR97822

9. 5-Methylcytosine aminohydrolase, EC 3.5.4.1
   5-Methylcytosine + H2O + H+ → Ammonium + Thymine  (cytosol)
   Genes: WIY_RS21295 or WP_001443227.1
   MetaNetX MNXR83288

10. Thymidine Phosphorylase, EC 2.4.2.2, 2.4.2.4
   phosphate + Thymidine ⇌ 2-Deoxy-D-ribose 1-phosphate + Thymine  (cytosol)
   Genes: WIY_RS22890 or WP_000477811.1
   KEGG R01570; MetaNetX MNXR104887

11. 5-Nucleotidase (UMP), EC 3.1.3.5
   H2O + UMP → phosphate + Uridine  (cytosol)
   Genes: WIY_RS02980 or WIY_RS02995 or WIY_RS02990 or WIY_RS20685
   Rhea 29362; KEGG R00963; MetaNetX MNXR102032

12. 5-Nucleotidase (dCMP), EC 3.1.3.5, 3.1.3.89
   dCMP + H2O → Deoxycytidine + phosphate  (cytosol)
   Genes: WIY_RS02995 or WIY_RS02980 or WIY_RS20685 or WIY_RS02990
   Rhea 29366; KEGG R01664; MetaNetX MNXR102033

13. Deoxycytidine Deaminase, EC 3.5.4.5
   Deoxycytidine + H2O + H+ → Deoxyuridine + Ammonium  (cytosol)
   Genes: (WP_000553553.1 or WIY_RS12250) or WIY_RS20470
   Rhea 13436; KEGG R02485; MetaNetX MNXR97207

14. 5-Nucleotidase (CMP), EC 3.1.3.5, 3.1.3.91
   CMP + H2O → Cytidine + phosphate  (cytosol)
   Genes: WIY_RS02995 or WIY_RS02980 or WIY_RS02990 or WIY_RS20685
   Rhea 29370; KEGG R00511; MetaNetX MNXR102034

15. Cytidine Deaminase, EC 3.5.4.5
   Cytidine + H2O + H+ → Ammonium + Uridine  (cytosol)
   Genes: (WP_000553553.1 or WIY_RS12250) or WIY_RS20470
   Rhea 16072; KEGG R01878; MetaNetX MNXR97039

16. 5-Nucleotidase (dTMP), EC 3.1.3.35, 3.1.3.5, 3.1.3.89
   dTMP + H2O → phosphate + Thymidine  (cytosol)
   Genes: WIY_RS02990 or WIY_RS20685 or WIY_RS02980 or WIY_RS02995
   Rhea 11083; KEGG R01569; MetaNetX MNXR102035

Genes: WP_000963841.1, WIY_RS21295, WP_001443227.1, WP_000553553.1, WIY_RS12250, WIY_RS20470, WIY_RS01780, WIY_RS13185, WIY_RS04645, WP_000976070.1, WP_001305111.1, WIY_RS07705, WP_000892317.1, WIY_RS02995, WIY_RS02980, WIY_RS02990, WIY_RS20685, WIY_RS09400, WP_000045172.1, WIY_RS03560, WIY_RS22890, WP_000477811.1